EMBL GEMs Prevotella nanceiensis DSM 19126 JCM 15639: Membrane Metabolism
Organism: Prevotella nanceiensis DSM 19126 JCM 15639
9 reactions.
The model file names no subsystems; reactions are grouped by the subsystem or pathway that their identifiers have in BiGG, VMH, KEGG or MetaCyc, so a group may be only a fragment of its pathway.

1. FASm220
   3 H+ + (S)-Methylmalonyl-CoA + 2 NADPH + Arachidic acid => CO2 + CoA + H2O + 2 NADP+ + Methyl behenic acid  (cytosol)

2. FASm240
   3 H+ + (S)-Methylmalonyl-CoA + 2 NADPH + Methyl behenic acid => CO2 + CoA + H2O + 2 NADP+ + Dimethyl lignoceric acid  (cytosol)

3. FASm260
   3 H+ + (S)-Methylmalonyl-CoA + 2 NADPH + Dimethyl lignoceric acid => CO2 + CoA + H2O + 2 NADP+ + Tri-methyl hexacosanoate  (cytosol)

4. FASm280
   3 H+ + (S)-Methylmalonyl-CoA + 2 NADPH + Tri-methyl hexacosanoate => CO2 + CoA + H2O + 2 NADP+ + Tetra-methyl octacosanoate  (cytosol)

5. PDIMAS
   2 H+ + 2 Tetra-methyl octacosanoate + Phthiocerol A => 2 H2O + Phthiocerol dimycocerosate A (Mtb)  (cytosol)

6. PREPTHS
   14 H+ + 2 Malonyl-CoA + 2 (S)-Methylmalonyl-CoA + 10 NADPH + Eicosanoyl-ACP (n-C20:0) => 2 CO2 + 4 CoA + 5 H2O + 10 NADP+ + Phthiocerol precursor bound ACP  (cytosol)

7. PREPHACPH
   H2O + Phthiocerol precursor bound ACP => Acyl carrier protein + H+ + Phthiocerol precursor  (cytosol)

8. PHTHDLS
   H+ + Phthiocerol precursor => CO2 + Phthiodolone  (cytosol)

9. PHTHS
   S-Adenosyl-L-methionine + NADPH + Phthiodolone => S-Adenosyl-L-homocysteine + NADP+ + Phthiocerol A  (cytosol)